# Biosynthesis of cofactors - Mycolicibacterium duvalii (part 2 of 2)
KEGG pathway mdu01240
Organism: Mycolicibacterium duvalii (Prokaryotes > Bacteria > Actinomycetota > Mycolicibacterium)
The steps and any description are KEGG's general ones. This genome's genes are matched to them by orthology.
Only part of this genome's gene assignments is listed here.

## Riboflavin biosynthesis, plants and bacteria, GTP => riboflavin/FMN/FAD (module M00125, partly present)
5) New starting compound: D-Ribulose 5-phosphate => L-3,4-Dihydroxybutan-2-one 4-phosphate. D-Ribulose 5-phosphate <=> L-3,4-Dihydroxybutan-2-one 4-phosphate + Formate (R07281, EC 4.1.99.12). Catalysed by 3,4-dihydroxy 2-butanone 4-phosphate synthase / GTP cyclohydrolase II: ribBA.
6) 5-Amino-6-(1-D-ribitylamino)uracil + L-3,4-Dihydroxybutan-2-one 4-phosphate => 6,7-Dimethyl-8-(D-ribityl)lumazine. 5-Amino-6-(1-D-ribitylamino)uracil + L-3,4-Dihydroxybutan-2-one 4-phosphate <=> 6,7-Dimethyl-8-(D-ribityl)lumazine + 2 H2O + Orthophosphate (R04457, EC 2.5.1.78). Catalysed by 6,7-dimethyl-8-ribityllumazine synthase: ribE_1 (MDUV_16690).
7) 6,7-Dimethyl-8-(D-ribityl)lumazine => Riboflavin. 2 6,7-Dimethyl-8-(D-ribityl)lumazine <=> Riboflavin + 5-Amino-6-(1-D-ribitylamino)uracil (R00066, EC 2.5.1.9). Catalysed by riboflavin synthase: ribE_2 (MDUV_16710).
8) Riboflavin => FMN. ATP + Riboflavin <=> ADP + FMN (R00549, EC 2.7.1.26). Catalysed by riboflavin kinase / FMN adenylyltransferase: ribF (MDUV_21990).
9) FMN => FAD. ATP + FMN <=> Diphosphate + FAD (R00161, EC 2.7.7.2). Catalysed by riboflavin kinase / FMN adenylyltransferase: ribF.

## De novo pyrimidine biosynthesis, glutamine (+ PRPP) => UMP (module M00051, partly present)
1) L-Glutamine => Carbamoyl phosphate. 2 ATP + L-Glutamine + HCO3- + H2O <=> 2 ADP + Orthophosphate + L-Glutamate + Carbamoyl phosphate (R00575, EC 6.3.5.5). Catalysed by carbamoyl-phosphate synthase large subunit: carB (MDUV_16910); carbamoyl-phosphate synthase small subunit: carA (MDUV_16920).
2) Carbamoyl phosphate => N-Carbamoyl-L-aspartate. Carbamoyl phosphate + L-Aspartate <=> Orthophosphate + N-Carbamoyl-L-aspartate (R01397, EC 2.1.3.2). Catalysed by aspartate carbamoyltransferase catalytic subunit: pyrB (MDUV_16950).
3) N-Carbamoyl-L-aspartate => (S)-Dihydroorotate. (S)-Dihydroorotate + H2O <=> N-Carbamoyl-L-aspartate (R01993, EC 3.5.2.3). Catalysed by dihydroorotase: pyrC (MDUV_16940).
4) (S)-Dihydroorotate => Orotate. (S)-Dihydroorotate + Quinone <=> Orotate + Hydroquinone (R01868, EC 1.3.5.2). Catalysed by dihydroorotate dehydrogenase: pyrD (MDUV_09290).
5) Orotate + 5-Phospho-alpha-D-ribose 1-diphosphate => Orotidine 5'-phosphate. Orotidine 5'-phosphate + Diphosphate <=> Orotate + 5-Phospho-alpha-D-ribose 1-diphosphate (R01870, EC 2.4.2.10). Catalysed by orotate phosphoribosyltransferase: pyrE (MDUV_45020).
6) Orotidine 5'-phosphate => UMP. Orotidine 5'-phosphate <=> UMP + CO2 (R00965, EC 4.1.1.23). Catalysed by orotidine-5'-phosphate decarboxylase: pyrF (MDUV_16900).

## Menaquinone biosynthesis, chorismate (+ polyprenyl-PP) => menaquinol (module M00116, partly present)
1) Chorismate <=> Isochorismate. Reaction R01717.
2) Isochorismate => 2-Succinyl-5-enolpyruvyl-6-hydroxy-3-cyclohexene-1-carboxylate. Isochorismate + 2-Oxoglutarate <=> 2-Succinyl-5-enolpyruvyl-6-hydroxy-3-cyclohexene-1-carboxylate + CO2 (R08165, EC 2.2.1.9). Catalysed by 2-succinyl-5-enolpyruvyl-6-hydroxy-3-cyclohexene-1-carboxylate synthase: menD (MDUV_36360).
3) 2-Succinyl-5-enolpyruvyl-6-hydroxy-3-cyclohexene-1-carboxylate => (1R,6R)-6-Hydroxy-2-succinylcyclohexa-2,4-diene-1-carboxylate. Reaction R08166.
4) (1R,6R)-6-Hydroxy-2-succinylcyclohexa-2,4-diene-1-carboxylate => 2-Succinylbenzoate. 2-Succinylbenzoate + H2O <=> (1R,6R)-6-Hydroxy-2-succinylcyclohexa-2,4-diene-1-carboxylate (R04031, EC 4.2.1.113). Catalysed by o-succinylbenzoate synthase: menC_1 (MDUV_11840), menC_2 (MDUV_36430).
5) 2-Succinylbenzoate => 2-Succinylbenzoyl-CoA. Reaction R04030.
6) 2-Succinylbenzoyl-CoA => 1,4-Dihydroxy-2-naphthoyl-CoA. 2-Succinylbenzoyl-CoA <=> 1,4-Dihydroxy-2-naphthoyl-CoA + H2O (R07263, EC 4.1.3.36). Catalysed by naphthoate synthase: menB (MDUV_36720).
7) 1,4-Dihydroxy-2-naphthoyl-CoA => 1,4-Dihydroxy-2-naphthoate. 1,4-Dihydroxy-2-naphthoyl-CoA + H2O <=> 1,4-Dihydroxy-2-naphthoate + CoA (R07262, EC 3.1.2.28). Catalysed by 1,4-dihydroxy-2-naphthoyl-CoA hydrolase: MDUV_12710.
8) 1,4-Dihydroxy-2-naphthoate + all-trans-Polyprenyl diphosphate => Demethylmenaquinol. all-trans-Polyprenyl diphosphate + 1,4-Dihydroxy-2-naphthoate <=> Demethylmenaquinol + Diphosphate + CO2 (R10757, EC 2.5.1.74). Catalysed by 1,4-dihydroxy-2-naphthoate polyprenyltransferase: menA (MDUV_36910).
9) Demethylmenaquinol => Menaquinol. Demethylmenaquinol + S-Adenosyl-L-methionine <=> Menaquinol + S-Adenosyl-L-homocysteine (R09736, EC 2.1.1.163). Catalysed by demethylmenaquinone methyltransferase / 2-methoxy-6-polyprenyl-1,4-benzoquinol methylase: menG (MDUV_36310).

## Thiamine biosynthesis, prokaryotes, AIR (+ DXP/glycine) => TMP/TPP (module M00895, partly present)
1) Sulfur-carrier protein => Adenylyl-[sulfur-carrier protein]. Reaction R07459.
2) Adenylyl-[sulfur-carrier protein] => Thiocarboxy-[sulfur-carrier protein]. Reaction R07461.
3) New starting compound: Glycine => Iminoglycine. Glycine + Oxygen <=> Iminoglycine + Hydrogen peroxide (R07463, EC 1.4.3.19). Catalysed by glycine oxidase: thiO (MDUV_38470).
4) 1-Deoxy-D-xylulose 5-phosphate + Iminoglycine + Thiocarboxy-[sulfur-carrier protein] => 2-[(2R,5Z)-2-Carboxy-4-methylthiazol-5(2H)-ylidene]ethyl phosphate. 1-Deoxy-D-xylulose 5-phosphate + Iminoglycine + Thiocarboxy-[sulfur-carrier protein] <=> 2-[(2R,5Z)-2-Carboxy-4-methylthiazol-5(2H)-ylidene]ethyl phosphate + Sulfur-carrier protein + 2 H2O (R10247, EC 2.8.1.10). Catalysed by thiazole synthase: thiG (MDUV_38450).
5) 2-[(2R,5Z)-2-Carboxy-4-methylthiazol-5(2H)-ylidene]ethyl phosphate => 2-(2-Carboxy-4-methylthiazol-5-yl)ethyl phosphate. Reaction R09977.
6) New starting compound: Aminoimidazole ribotide => 4-Amino-2-methyl-5-(phosphooxymethyl)pyrimidine. Aminoimidazole ribotide + S-Adenosyl-L-methionine <=> 4-Amino-2-methyl-5-(phosphooxymethyl)pyrimidine + 5'-Deoxyadenosine + L-Methionine + Formate + CO (R03472, EC 4.1.99.17). Catalysed by phosphomethylpyrimidine synthase: thiC (MDUV_38320).
7) 4-Amino-2-methyl-5-(phosphooxymethyl)pyrimidine => 4-Amino-5-hydroxymethyl-2-methylpyrimidine diphosphate. ATP + 4-Amino-2-methyl-5-(phosphooxymethyl)pyrimidine <=> ADP + 4-Amino-5-hydroxymethyl-2-methylpyrimidine diphosphate (R04509, EC 2.7.4.7). Catalysed by hydroxymethylpyrimidine/phosphomethylpyrimidine kinase: thiD (MDUV_38330).
8) 4-Amino-5-hydroxymethyl-2-methylpyrimidine diphosphate + 2-(2-Carboxy-4-methylthiazol-5-yl)ethyl phosphate => Thiamin monophosphate. 4-Amino-5-hydroxymethyl-2-methylpyrimidine diphosphate + 2-(2-Carboxy-4-methylthiazol-5-yl)ethyl phosphate <=> Thiamin monophosphate + Diphosphate + CO2 (R10712, EC 2.5.1.3). Catalysed by thiamine-phosphate pyrophosphorylase: thiE (MDUV_38480).
9) Thiamin monophosphate => Thiamin diphosphate. ATP + Thiamin monophosphate <=> ADP + Thiamin diphosphate (R00617, EC 2.7.4.16). Catalysed by thiamine-monophosphate kinase: thiL (MDUV_23770).

## Pantothenate biosynthesis, valine/L-aspartate => pantothenate (module M00119, partly present)
1) L-Valine <=> 3-Methyl-2-oxobutanoic acid. L-Valine + 2-Oxoglutarate <=> 3-Methyl-2-oxobutanoic acid + L-Glutamate (R01214, EC 2.6.1.42). Catalysed by branched-chain amino acid aminotransferase: ilvE (MDUV_08580).
2) 3-Methyl-2-oxobutanoic acid => 2-Dehydropantoate. 5,10-Methylenetetrahydrofolate + 3-Methyl-2-oxobutanoic acid + H2O <=> Tetrahydrofolate + 2-Dehydropantoate (R01226, EC 2.1.2.11). Catalysed by 3-methyl-2-oxobutanoate hydroxymethyltransferase: panB (MDUV_08400).
3) 2-Dehydropantoate => (R)-Pantoate. Reaction R02472.
4) New starting compound: L-Aspartate => beta-Alanine. L-Aspartate <=> beta-Alanine + CO2 (R00489, EC 4.1.1.11). Catalysed by aspartate 1-decarboxylase: panD (MDUV_48600).
5) (R)-Pantoate + beta-Alanine => Pantothenate. ATP + (R)-Pantoate + beta-Alanine <=> AMP + Diphosphate + Pantothenate (R02473, EC 6.3.2.1). Catalysed by pantoate--beta-alanine ligase: panC (MDUV_48590).

## Molybdenum cofactor biosynthesis, GTP => molybdenum cofactor (module M00880, partly present)
1) GTP => (8S)-3',8-Cyclo-7,8-dihydroguanosine 5'-triphosphate. GTP + S-Adenosyl-L-methionine + Reduced acceptor <=> (8S)-3',8-Cyclo-7,8-dihydroguanosine 5'-triphosphate + 5'-Deoxyadenosine + L-Methionine + Acceptor (R09394, EC 4.1.99.22). Catalysed by GTP 3',8-cyclase: moaA (MDUV_51340).
2) (8S)-3',8-Cyclo-7,8-dihydroguanosine 5'-triphosphate => Precursor Z. (8S)-3',8-Cyclo-7,8-dihydroguanosine 5'-triphosphate + H2O <=> Precursor Z + Diphosphate (R11372, EC 4.6.1.17). Catalysed by cyclic pyranopterin monophosphate synthase: moaC (MDUV_51290).
3) Precursor Z => Molybdopterin. Precursor Z + 2 Thiocarboxy-[sulfur-carrier protein] <=> Molybdopterin + 2 Sulfur-carrier protein (R09395, EC 2.8.1.12). Catalysed by molybdopterin synthase catalytic subunit: moaE (MDUV_51310).
4) Molybdopterin => Adenylated molybdopterin. Reaction R09726.
5) Adenylated molybdopterin => Molybdoenzyme molybdenum cofactor. Adenylated molybdopterin + Molybdate <=> Molybdoenzyme molybdenum cofactor + AMP + H2O (R09735, EC 2.10.1.1). Catalysed by molybdopterin molybdotransferase: MDUV_38100, MDUV_53170.

## C1-unit interconversion, prokaryotes (module M00140, partly present)
1) Tetrahydrofolate => 5,10-Methylenetetrahydrofolate. 5,10-Methylenetetrahydrofolate + Glycine + H2O <=> Tetrahydrofolate + L-Serine (R00945, EC 2.1.2.1). Catalysed by glycine hydroxymethyltransferase: glyA (MDUV_00520).
2) 5,10-Methylenetetrahydrofolate <=> 5,10-Methenyltetrahydrofolate. 5,10-Methylenetetrahydrofolate + NADP+ <=> 5,10-Methenyltetrahydrofolate + NADPH (R01220, EC 1.5.1.5). Catalysed by methylenetetrahydrofolate dehydrogenase (NADP+) / methenyltetrahydrofolate cyclohydrolase: folD (MDUV_32170).
3) 5,10-Methenyltetrahydrofolate <=> 10-Formyltetrahydrofolate. 5,10-Methenyltetrahydrofolate + H2O <=> 10-Formyltetrahydrofolate + H+ (R01655, EC 3.5.4.9). Catalysed by methylenetetrahydrofolate dehydrogenase (NADP+) / methenyltetrahydrofolate cyclohydrolase: folD.
4) 10-Formyltetrahydrofolate => Tetrahydrofolate. Reaction R00943.

## Further reactions
Cobalt-sirohydrochlorin => Cobalt-factor III. Cobalt-sirohydrochlorin + S-Adenosyl-L-methionine <=> Cobalt-factor III + S-Adenosyl-L-homocysteine (R05808, EC 2.1.1.151). Catalysed by precorrin-2 C20-methyltransferase / precorrin-3B C17-methyltransferase: MDUV_10720.
Cobalt-precorrin 4 => Cobalt-precorrin 5A. Cobalt-precorrin 4 + S-Adenosyl-L-methionine <=> Cobalt-precorrin 5A + S-Adenosyl-L-homocysteine (R05810, EC 2.1.1.271). Catalysed by precorrin-4/cobalt-precorrin-4 C11-methyltransferase: cobM.
Cobalt-precorrin 6 => Cobalt-dihydro-precorrin 6. Cobalt-precorrin 6 + NADH + H+ <=> Cobalt-dihydro-precorrin 6 + NAD+ (R05812, EC 1.3.1.106). Catalysed by precorrin-6A/cobalt-precorrin-6A reductase: cobK.
Cobalt-dihydro-precorrin 6 => Cobalt-precorrin 7. Cobalt-dihydro-precorrin 6 + S-Adenosyl-L-methionine <=> Cobalt-precorrin 7 + S-Adenosyl-L-homocysteine + CO2 (R07774, EC 2.1.1.196). Catalysed by precorrin-6B C5,15-methyltransferase / cobalt-precorrin-6B C5,C15-methyltransferase: cobL.
Cobalt-precorrin 7 => Cobalt-precorrin 8. Cobalt-precorrin 7 + S-Adenosyl-L-methionine <=> Cobalt-precorrin 8 + S-Adenosyl-L-homocysteine (R07775, EC 2.1.1.289). Catalysed by precorrin-6B C5,15-methyltransferase / cobalt-precorrin-6B C5,C15-methyltransferase: cobL.
Cobalt-precorrin 8 <=> Cobyrinate (R05814, EC 5.4.99.60). Catalysed by precorrin-8X/cobalt-precorrin-8 methylmutase: cobH.
Cobyrinate => Cob(II)yrinate a,c diamide. Cobyrinate + 2 L-Glutamine + 2 ATP + 2 H2O <=> Cob(II)yrinate a,c diamide + 2 L-Glutamate + 2 ADP + 2 Orthophosphate (R05815, EC 6.3.5.11). Catalysed by cobyrinic acid a,c-diamide synthase: cobB_2.
3-Ketoglutaryl-[acp] methyl ester => 3-Hydroxyglutaryl-[acp] methyl ester. 3-Ketoglutaryl-[acp] methyl ester + NADPH + H+ <=> 3-Hydroxyglutaryl-[acp] methyl ester + NADP+ (R10116, EC 1.1.1.100). Catalysed by 3-oxoacyl-[acyl-carrier protein] reductase: MDUV_30160.
3-Ketopimeloyl-[acp] methyl ester => 3-Hydroxypimeloyl-[acp] methyl ester. 3-Ketopimeloyl-[acp] methyl ester + NADPH + H+ <=> 3-Hydroxypimeloyl-[acp] methyl ester + NADP+ (R10120, EC 1.1.1.100). Catalysed by 3-oxoacyl-[acyl-carrier protein] reductase: MDUV_30160.
2-Methoxy-6-all-trans-polyprenyl-1,4-benzoquinol => 5-Methoxy-2-methyl-3-(all-trans-polyprenyl)benzene-1,4-diol. S-Adenosyl-L-methionine + 2-Methoxy-6-all-trans-polyprenyl-1,4-benzoquinol <=> S-Adenosyl-L-homocysteine + 5-Methoxy-2-methyl-3-(all-trans-polyprenyl)benzene-1,4-diol (R09737, EC 2.1.1.201). Catalysed by demethylmenaquinone methyltransferase / 2-methoxy-6-polyprenyl-1,4-benzoquinol methylase: menG.
D-Fructose 6-phosphate => D-Mannose 6-phosphate. D-Mannose 6-phosphate <=> D-Fructose 6-phosphate (R00772, EC 5.3.1.8). Catalysed by mannose-6-phosphate isomerase: manA (MDUV_28010).
D-Glucose 1-phosphate => UDP-glucose. UTP + D-Glucose 1-phosphate <=> Diphosphate + UDP-glucose (R00289, EC 2.7.7.9). Catalysed by UTP--glucose-1-phosphate uridylyltransferase: galU (MDUV_53160).
L-Gulonate => L-Gulono-1,4-lactone. L-Gulono-1,4-lactone + H2O <=> L-Gulonate (R02933, EC 3.1.1.17). Catalysed by gluconolactonase: MDUV_29160.
2-Oxo-3-hydroxy-4-phosphobutanoate <=> O-Phospho-4-hydroxy-L-threonine. O-Phospho-4-hydroxy-L-threonine + 2-Oxoglutarate <=> 2-Oxo-3-hydroxy-4-phosphobutanoate + L-Glutamate (R05085, EC 2.6.1.52). Catalysed by phosphoserine aminotransferase: serC (MDUV_51460).
Pyridoxine phosphate => Pyridoxal phosphate. Pyridoxine phosphate + Oxygen <=> Hydrogen peroxide + Pyridoxal phosphate (R00278, EC 1.4.3.5). Catalysed by pyridoxamine 5'-phosphate oxidase: pdxH (MDUV_51640).
(2S)-2-Phospholactate => (2S)-Lactyl-2-diphospho-5'-guanosine. (2S)-2-Phospholactate + GTP <=> (2S)-Lactyl-2-diphospho-5'-guanosine + Diphosphate (R09397, EC 2.7.7.68). Catalysed by 2-phospho-L-lactate/phosphoenolpyruvate guanylyltransferase: cofC (MDUV_23860).
(2S)-Lactyl-2-diphospho-5'-guanosine + 7,8-Didemethyl-8-hydroxy-5-deazariboflavin => Coenzyme F420-0. 7,8-Didemethyl-8-hydroxy-5-deazariboflavin + (2S)-Lactyl-2-diphospho-5'-guanosine <=> Coenzyme F420-0 + GMP (R09398, EC 2.7.8.28). Catalysed by LPPG:FO 2-phospho-L-lactate transferase: cofD (MDUV_28070).
3-Aminopropanal => beta-Alanine. 3-Aminopropanal + NAD+ + H2O <=> beta-Alanine + NADH + H+ (R00904, EC 1.2.1.3). Catalysed by aldehyde dehydrogenase (NAD+): MDUV_05240, MDUV_09510, aldA (MDUV_09910), MDUV_19190, MDUV_20320, MDUV_22830, MDUV_23180, MDUV_24960, MDUV_26770, MDUV_29440, MDUV_30430, MDUV_31420, MDUV_35040, MDUV_40760, MDUV_41750, MDUV_43460, MDUV_50440, MDUV_52250.
8-Amino-7-(carboxyamino)nonanoate => Dethiobiotin. 8-Amino-7-(carboxyamino)nonanoate + ATP <=> Dethiobiotin + ADP + Orthophosphate (R12934, EC 6.3.3.3). Catalysed by dethiobiotin synthetase: bioD.
L-Glutamate => gamma-L-Glutamyl-L-cysteine. ATP + L-Glutamate + L-Cysteine <=> ADP + Orthophosphate + gamma-L-Glutamyl-L-cysteine (R00894, EC 6.3.2.2). Catalysed by glutamate---cysteine ligase: egtA (MDUV_47490).
D-Ribose 5-phosphate + D-Glyceraldehyde 3-phosphate + L-Glutamine => Pyridoxal phosphate. D-Ribose 5-phosphate + D-Glyceraldehyde 3-phosphate + L-Glutamine <=> Pyridoxal phosphate + L-Glutamate + 3 H2O + Orthophosphate (R10089, EC 4.3.3.6). Catalysed by pyridoxal 5'-phosphate synthase pdxS subunit: pdxS (MDUV_17750); pyridoxal 5'-phosphate synthase pdxT subunit: pdxT (MDUV_17730).
Chorismate => 4-Amino-4-deoxychorismate. Chorismate + L-Glutamine <=> 4-Amino-4-deoxychorismate + L-Glutamate (R01716, EC 2.6.1.85). Catalysed by para-aminobenzoate synthetase component II: MDUV_42440; para-aminobenzoate synthetase component I: pabB (MDUV_53380).
4-Amino-4-deoxychorismate => 4-Aminobenzoate. 4-Amino-4-deoxychorismate <=> 4-Aminobenzoate + Pyruvate (R05553, EC 4.1.3.38). Catalysed by 4-amino-4-deoxychorismate lyase: MDUV_50850.
Heme => Heme O. Heme + H2O + trans,trans-Farnesyl diphosphate <=> Heme O + Diphosphate (R07411, EC 2.5.1.141). Catalysed by heme o synthase: ctaB (MDUV_16430).
Heme O => Heme A. Heme O + H2O + 2 Acceptor <=> Heme A + 2 Reduced acceptor (R07412, EC 1.17.99.9). Catalysed by heme a synthase: MDUV_16360.
GTP => 7,8-Dihydroneopterin 3'-triphosphate. GTP + H2O <=> 7,8-Dihydroneopterin 3'-triphosphate + Formate (R00424, EC 3.5.4.16). Catalysed by GTP cyclohydrolase IA: folE.
4-Methyl-5-(2-phosphooxyethyl)thiazole + 4-Amino-5-hydroxymethyl-2-methylpyrimidine diphosphate => Thiamin monophosphate. 4-Amino-5-hydroxymethyl-2-methylpyrimidine diphosphate + 4-Methyl-5-(2-phosphooxyethyl)thiazole <=> Diphosphate + Thiamin monophosphate (R03223, EC 2.5.1.3). Catalysed by thiamine-phosphate pyrophosphorylase: thiE.
NAD+ => NADP+. ATP + NAD+ <=> ADP + NADP+ (R00104, EC 2.7.1.23). Catalysed by NAD+ kinase: ppnK (MDUV_14410).
Dihydrofolate <=> Folate. Dihydrofolate + NAD+ <=> Folate + NADH + H+ (R02235, EC 1.5.1.3). Catalysed by dihydrofolate reductase: folA.
Folate => Tetrahydrofolate. Tetrahydrofolate + 2 NAD+ <=> Folate + 2 NADH + 2 H+ (R00937, EC 1.5.1.3). Catalysed by dihydrofolate reductase: folA.
Tetrahydrofolate <=> THF-L-glutamate. ATP + Tetrahydrofolate + L-Glutamate <=> ADP + Orthophosphate + THF-L-glutamate (R00942, EC 6.3.2.17). Catalysed by dihydrofolate synthase / folylpolyglutamate synthase: MDUV_06410.
Folate => Tetrahydrofolate. Tetrahydrofolate + 2 NADP+ <=> Folate + 2 NADPH + 2 H+ (R00940, EC 1.5.1.3). Catalysed by dihydrofolate reductase: folA.
Dihydrofolate <=> Folate. Dihydrofolate + NADP+ <=> Folate + NADPH + H+ (R02236, EC 1.5.1.3). Catalysed by dihydrofolate reductase: folA.
UDP-glucuronate <=> UDP-D-galacturonate (R01385, EC 5.1.3.6). Catalysed by UDP-glucuronate 4-epimerase: MDUV_04730, MDUV_28520.
Thiamine => 5-(2-Hydroxyethyl)-4-methylthiazole + 4-Amino-5-hydroxymethyl-2-methylpyrimidine. Thiamine + H2O <=> 4-Amino-5-hydroxymethyl-2-methylpyrimidine + 5-(2-Hydroxyethyl)-4-methylthiazole + H+ (R02133, EC 3.5.99.2). Catalysed by thiaminase (transcriptional activator TenA): MDUV_11820.
4-Amino-5-hydroxymethyl-2-methylpyrimidine => 4-Amino-2-methyl-5-(phosphooxymethyl)pyrimidine. ATP + 4-Amino-5-hydroxymethyl-2-methylpyrimidine <=> ADP + 4-Amino-2-methyl-5-(phosphooxymethyl)pyrimidine (R03471, EC 2.7.1.49). Catalysed by hydroxymethylpyrimidine/phosphomethylpyrimidine kinase: thiD.
Enzyme N6-(dihydrolipoyl)lysine <=> Enzyme N6-(lipoyl)lysine. Enzyme N6-(dihydrolipoyl)lysine + NAD+ <=> Enzyme N6-(lipoyl)lysine + NADH + H+ (R07618, EC 1.8.1.4). Catalysed by dihydrolipoyl dehydrogenase: lpdA (MDUV_37680).
L-Methionine => S-Adenosyl-L-methionine. Orthophosphate + Diphosphate + S-Adenosyl-L-methionine <=> ATP + L-Methionine + H2O (R00177, EC 2.5.1.6). Catalysed by S-adenosylmethionine synthetase: metK (MDUV_16850).
Nicotinate => Nicotinate D-ribonucleotide. Nicotinate D-ribonucleotide + Diphosphate + ADP + Orthophosphate <=> Nicotinate + 5-Phospho-alpha-D-ribose 1-diphosphate + ATP + H2O + H+ (R01724, EC 6.3.4.21). Catalysed by nicotinate phosphoribosyltransferase: pncB (MDUV_03740).
Cob(I)alamin => Cobamide coenzyme. ATP + Cob(I)alamin <=> Triphosphate + Cobamide coenzyme (R01492, EC 2.5.1.17). Catalysed by cob(I)alamin adenosyltransferase: MDUV_03430; cob(I)alamin adenosyltransferase: cobO.
Reduced FMN => Dimethylbenzimidazole. Reduced FMN + Oxygen <=> Dimethylbenzimidazole + D-Erythrose 4-phosphate + H2O (R09083, EC 1.13.11.79). Catalysed by 5,6-dimethylbenzimidazole synthase: MDUV_39870.
7,8-Dihydrobiopterin => Tetrahydrobiopterin. Tetrahydrobiopterin + NADP+ <=> 7,8-Dihydrobiopterin + NADPH + H+ (R11765, EC 1.5.1.3). Catalysed by dihydrofolate reductase: folA.
THF-polyglutamate <=> THF-polyglutamate. ATP + THF-polyglutamate(n) + L-Glutamate <=> ADP + Orthophosphate + THF-polyglutamate(n+1) (R04241, EC 6.3.2.17). Catalysed by dihydrofolate synthase / folylpolyglutamate synthase: MDUV_06410.

## Modules complete in this genome
Tetrahydrofolate biosynthesis, GTP => THF (M00126)
Adenine ribonucleotide biosynthesis, IMP => ADP,ATP (M00049)
Pyrimidine ribonucleotide biosynthesis, UMP => UDP/UTP,CDP/CTP (M00052)
NAD biosynthesis, aspartate => quinolinate => NAD (M00115)
Coenzyme A biosynthesis, pantothenate => CoA (M00120)
Cobalamin biosynthesis, cobyrinate a,c-diamide => cobalamin (M00122)
Biotin biosynthesis, pimeloyl-ACP/CoA => biotin (M00123)
Siroheme biosynthesis, glutamyl-tRNA => siroheme (M00846)
Lipoic acid biosynthesis, plants and bacteria, octanoyl-ACP => dihydrolipoyl-E2/H (M00881)
Heme biosynthesis, bacteria, glutamyl-tRNA => coproporphyrin III => heme (M00926)
Pyridoxal phosphate biosynthesis, R5P + glyceraldehyde-3P + glutamine => pyridoxal-P (M00916)
